Citric Acid Cycle in an organism or community that the file does not name
Subsystem of lane121s003968_megahit (franciscozorrilla/soil_auxo), a genome-scale metabolic model of an organism or community that the file does not name. It holds 10 reactions and 14 genes.
The model file names no subsystems; reactions are grouped by the subsystem or pathway that their identifiers have in BiGG, VMH, KEGG or MetaCyc, so a group may be only a fragment of its pathway.

1. Fumarate reductase (FRD3), EC 1.3.99.1
   2-Demethylmenaquinol 8 + Fumarate -> 2-Demethylmenaquinone 8 + Succinate  (cytosol)

2. Succinyl-CoA synthetase (ADP-forming) (SUCOAS), EC 6.2.1.5
   ATP + CoA + Succinate <-> ADP + Phosphate + Succinyl-CoA  (cytosol)
   Genes: k141_172_flag_0_multi_280_9733_len_876979_517 and k141_172_flag_0_multi_280_9733_len_876979_518

3. Fumarase (FUM), EC 4.2.1.2
   Fumarate + H2O <-> L-Malate  (cytosol)
   Genes: k141_148_flag_0_multi_266_9895_len_303459_165

4. Malate dehydrogenase (MDH), EC 1.1.1.299, 1.1.1.37
   L-Malate + NAD+ <-> H+ + NADH + Oxaloacetate  (cytosol)
   Genes: k141_111_flag_1_multi_291_7251_len_424469_69

5. Citrate synthase (CS), EC 2.3.3.1, 2.3.3.16, 2.3.3.3
   Acetyl-CoA + H2O + Oxaloacetate -> Citrate + CoA + H+  (cytosol)
   Genes: k141_111_flag_1_multi_291_7251_len_424469_71

6. Aconitate hydratase (ACONT), EC 4.2.1.3
   Citrate <-> Isocitrate  (cytosol)
   Genes: k141_172_flag_0_multi_280_9733_len_876979_762

7. Isocitrate dehydrogenase (NADP) (ICDHyr), EC 1.1.1.42
   Isocitrate + NADP+ <-> 2-Oxoglutarate + CO2 + NADPH  (cytosol)
   Genes: k141_111_flag_1_multi_291_7251_len_424469_70

8. 2-Oxogluterate dehydrogenase (AKGDH), EC 1.2.1.52, 1.2.4.2, 1.8.1.4, 2.3.1.61
   2-Oxoglutarate + CoA + NAD+ -> CO2 + NADH + Succinyl-CoA  (cytosol)
   Genes: k141_114_flag_0_multi_271_9910_len_363351_289 and k141_114_flag_0_multi_271_9910_len_363351_290 and k141_172_flag_0_multi_280_9733_len_876979_316

9. 2 oxoglutarate decarboxylase (OXGDC), EC 4.1.1.71
   2-Oxoglutarate + H+ -> CO2 + Succinic semialdehyde  (cytosol)
   Genes: k141_111_flag_1_multi_291_7251_len_424469_343

10. Succinate dehydrogenase (SUCD1), EC 1.3.5.1
   FADH2 + Fumarate -> FAD + Succinate  (cytosol)
   Genes: k141_189_flag_1_multi_289_9910_len_386611_11 and k141_189_flag_1_multi_289_9910_len_386611_12 and k141_189_flag_1_multi_289_9910_len_386611_13

Genes: k141_172_flag_0_multi_280_9733_len_876979_762, k141_114_flag_0_multi_271_9910_len_363351_289, k141_114_flag_0_multi_271_9910_len_363351_290, k141_172_flag_0_multi_280_9733_len_876979_316, k141_111_flag_1_multi_291_7251_len_424469_71, k141_148_flag_0_multi_266_9895_len_303459_165, k141_111_flag_1_multi_291_7251_len_424469_70, k141_111_flag_1_multi_291_7251_len_424469_69, k141_111_flag_1_multi_291_7251_len_424469_343, k141_189_flag_1_multi_289_9910_len_386611_11, k141_189_flag_1_multi_289_9910_len_386611_12, k141_189_flag_1_multi_289_9910_len_386611_13, k141_172_flag_0_multi_280_9733_len_876979_517, k141_172_flag_0_multi_280_9733_len_876979_518